# Metabolic pathways - Stieleria neptunia (part 2 of 7)
KEGG pathway snep01100
Organism: Stieleria neptunia (Prokaryotes > Bacteria > Planctomycetota > Stieleria)
The steps and any description are KEGG's general ones. This genome's genes are matched to them by orthology.

[Glycolysis (Embden-Meyerhof pathway), glucose => pyruvate (module M00001, complete in this genome)]
10) Phosphoenolpyruvate <=> Pyruvate. ATP + Pyruvate <=> ADP + Phosphoenolpyruvate (R00200, EC 2.7.1.40). Catalysed by pyruvate kinase: pyk_1 (Enr13x_16020), pyk_2 (Enr13x_69130).

[Heme biosynthesis, bacteria, glutamyl-tRNA => coproporphyrin III => heme (module M00926, complete in this genome)]
1) L-Glutamyl-tRNA(Glu) <=> (S)-4-Amino-5-oxopentanoate. Reaction R04109 (hemA), as in step 2 of module M00121.
2) (S)-4-Amino-5-oxopentanoate <=> 5-Aminolevulinate. Reaction R02272 (hemL, kat), as in step 3 of module M00121.
3) 5-Aminolevulinate <=> Porphobilinogen. Reaction R00036 (hemB), as in step 4 of module M00121.
4) Porphobilinogen <=> Hydroxymethylbilane. Reaction R00084 (hemC), as in step 5 of module M00121.
5) Hydroxymethylbilane <=> Uroporphyrinogen III. Reaction R03165 (nasF), as in step 6 of module M00121.
6) Uroporphyrinogen III <=> Coproporphyrinogen III. Reaction R03197 (hemE), as in step 7 of module M00121.
7) Coproporphyrinogen III <=> Coproporphyrin III. Coproporphyrinogen III + 3 Oxygen <=> Coproporphyrin III + 3 Hydrogen peroxide (R04178, EC 1.3.3.15). Catalysed by protoporphyrinogen/coproporphyrinogen III oxidase: hemY_1, hemY_2, hemY_3.
8) Coproporphyrin III <=> Fe-coproporphyrin III. Fe-coproporphyrin III + 2 H+ <=> Coproporphyrin III + Fe2+ (R11329, EC 4.99.1.9). Catalysed by protoporphyrin/coproporphyrin ferrochelatase: hemH.
9) Fe-coproporphyrin III <=> Heme. Fe-coproporphyrin III + 2 Hydrogen peroxide <=> Heme + 2 CO2 + 4 H2O (R11522, EC 1.3.98.5). Catalysed by hydrogen peroxide-dependent heme synthase: Enr13x_64260.

[Lysine biosynthesis, DAP aminotransferase pathway, aspartate => lysine (module M00527, complete in this genome)]
1) L-Aspartate <=> 4-Phospho-L-aspartate. ATP + L-Aspartate <=> ADP + 4-Phospho-L-aspartate (R00480, EC 2.7.2.4). Catalysed by aspartate kinase: lysC (Enr13x_56270).
2) 4-Phospho-L-aspartate <=> L-Aspartate 4-semialdehyde. L-Aspartate 4-semialdehyde + Orthophosphate + NADP+ <=> 4-Phospho-L-aspartate + NADPH + H+ (R02291, EC 1.2.1.11). Catalysed by aspartate-semialdehyde dehydrogenase: asd (Enr13x_66980).
3) L-Aspartate 4-semialdehyde <=> (2S,4S)-4-Hydroxy-2,3,4,5-tetrahydrodipicolinate. L-Aspartate 4-semialdehyde + Pyruvate <=> (2S,4S)-4-Hydroxy-2,3,4,5-tetrahydrodipicolinate + H2O (R10147, EC 4.3.3.7). Catalysed by 4-hydroxy-tetrahydrodipicolinate synthase: yagE (Enr13x_17880), araD (Enr13x_21990), dapA_3 (Enr13x_45810), dapA_4 (Enr13x_60580).
4) (2S,4S)-4-Hydroxy-2,3,4,5-tetrahydrodipicolinate <=> 2,3,4,5-Tetrahydrodipicolinate. 2,3,4,5-Tetrahydrodipicolinate + NAD+ + H2O <=> (2S,4S)-4-Hydroxy-2,3,4,5-tetrahydrodipicolinate + NADH + H+ (R04198, EC 1.17.1.8). Catalysed by 4-hydroxy-tetrahydrodipicolinate reductase: dapB (Enr13x_68030). Alternatively: 2,3,4,5-Tetrahydrodipicolinate + NADP+ + H2O <=> (2S,4S)-4-Hydroxy-2,3,4,5-tetrahydrodipicolinate + NADPH + H+ (R04199, EC 1.17.1.8). Catalysed by 4-hydroxy-tetrahydrodipicolinate reductase: dapB.
5) 2,3,4,5-Tetrahydrodipicolinate <=> LL-2,6-Diaminoheptanedioate. LL-2,6-Diaminoheptanedioate + 2-Oxoglutarate <=> 2,3,4,5-Tetrahydrodipicolinate + L-Glutamate + H2O (R07613, EC 2.6.1.83). Catalysed by LL-diaminopimelate aminotransferase: dapL (Enr13x_15520).
6) LL-2,6-Diaminoheptanedioate <=> meso-2,6-Diaminoheptanedioate (R02735, EC 5.1.1.7). Catalysed by diaminopimelate epimerase: dapF (Enr13x_60510).
7) meso-2,6-Diaminoheptanedioate <=> L-Lysine. meso-2,6-Diaminoheptanedioate <=> L-Lysine + CO2 (R00451, EC 4.1.1.20). Catalysed by diaminopimelate decarboxylase: btrK (Enr13x_38750), lysA (Enr13x_44570).

[PreQ1 biosynthesis, GTP => 7-Aminomethyl-7-deazaguanine (module M00988, complete in this genome)]
1) GTP <=> Formamidopyrimidine nucleoside triphosphate. GTP + H2O <=> Formamidopyrimidine nucleoside triphosphate (R00428, EC 3.5.4.16). Catalysed by GTP cyclohydrolase IB: folE2 (Enr13x_56470).
2) Formamidopyrimidine nucleoside triphosphate <=> 2,5-Diaminopyrimidine nucleoside triphosphate. Formamidopyrimidine nucleoside triphosphate + H2O <=> 2,5-Diaminopyrimidine nucleoside triphosphate + Formate (R05046, EC 3.5.4.16). Catalysed by GTP cyclohydrolase IB: folE2.
3) 2,5-Diaminopyrimidine nucleoside triphosphate <=> 2,5-Diamino-6-(5'-triphosphoryl-3',4'-trihydroxy-2'-oxopentyl)-amino-4-oxopyrimidine (R05048, EC 3.5.4.16). Catalysed by GTP cyclohydrolase IB: folE2.
4) 2,5-Diamino-6-(5'-triphosphoryl-3',4'-trihydroxy-2'-oxopentyl)-amino-4-oxopyrimidine <=> 7,8-Dihydroneopterin 3'-triphosphate. 7,8-Dihydroneopterin 3'-triphosphate + H2O <=> 2,5-Diamino-6-(5'-triphosphoryl-3',4'-trihydroxy-2'-oxopentyl)-amino-4-oxopyrimidine (R04639, EC 3.5.4.16). Catalysed by GTP cyclohydrolase IB: folE2.
5) 7,8-Dihydroneopterin 3'-triphosphate <=> 6-Carboxy-5,6,7,8-tetrahydropterin. 7,8-Dihydroneopterin 3'-triphosphate + H2O <=> 6-Carboxy-5,6,7,8-tetrahydropterin + Acetaldehyde + Triphosphate (R09959, EC 4.1.2.50). Catalysed by 6-pyruvoyltetrahydropterin/6-carboxytetrahydropterin synthase: Enr13x_52800, queD (Enr13x_70440).
6) 6-Carboxy-5,6,7,8-tetrahydropterin <=> 7-Carboxy-7-carbaguanine. 6-Carboxy-5,6,7,8-tetrahydropterin <=> 7-Carboxy-7-carbaguanine + Ammonia (R10002, EC 4.3.99.3). Catalysed by 7-carboxy-7-deazaguanine synthase: queE (Enr13x_46810).
7) 7-Carboxy-7-carbaguanine <=> 7-Cyano-7-carbaguanine. 2 ATP + Ammonia + 7-Carboxy-7-carbaguanine <=> 2 AMP + 2 Diphosphate + 7-Cyano-7-carbaguanine (R09978, EC 6.3.4.20). Catalysed by 7-cyano-7-deazaguanine synthase: queC (Enr13x_67690).
8) 7-Cyano-7-carbaguanine <=> 7-Aminomethyl-7-carbaguanine. 7-Aminomethyl-7-carbaguanine + 2 NADP+ <=> 7-Cyano-7-carbaguanine + 2 NADPH + 2 H+ (R07605, EC 1.7.1.13). Catalysed by 7-cyano-7-deazaguanine reductase: queF (Enr13x_46800).

[Tryptophan biosynthesis, chorismate => tryptophan (module M00023, complete in this genome)]
1) Chorismate <=> Anthranilate. Chorismate + Ammonia <=> Anthranilate + Pyruvate + H2O (R00985, EC 4.1.3.27). Catalysed by anthranilate synthase component I: trpE (Enr13x_75930); anthranilate synthase component II: trpG (Enr13x_48250), pabA (Enr13x_63670). Alternatively: Chorismate + L-Glutamine <=> Anthranilate + Pyruvate + L-Glutamate (R00986, EC 4.1.3.27). Catalysed by anthranilate synthase component I: trpE; anthranilate synthase component II: trpG, pabA.
2) Anthranilate <=> N-(5-Phospho-D-ribosyl)anthranilate. N-(5-Phospho-D-ribosyl)anthranilate + Diphosphate <=> Anthranilate + 5-Phospho-alpha-D-ribose 1-diphosphate (R01073, EC 2.4.2.18). Catalysed by anthranilate phosphoribosyltransferase: trpD (Enr13x_34960).
3) N-(5-Phospho-D-ribosyl)anthranilate <=> 1-(2-Carboxyphenylamino)-1-deoxy-D-ribulose 5-phosphate (R03509, EC 5.3.1.24). Catalysed by phosphoribosylanthranilate isomerase: trpF (Enr13x_32280).
4) 1-(2-Carboxyphenylamino)-1-deoxy-D-ribulose 5-phosphate <=> Indoleglycerol phosphate. 1-(2-Carboxyphenylamino)-1-deoxy-D-ribulose 5-phosphate <=> Indoleglycerol phosphate + CO2 + H2O (R03508, EC 4.1.1.48). Catalysed by indole-3-glycerol phosphate synthase: trpC (Enr13x_27600).
5) Indoleglycerol phosphate <=> L-Tryptophan. L-Serine + Indoleglycerol phosphate <=> L-Tryptophan + D-Glyceraldehyde 3-phosphate + H2O (R02722, EC 4.2.1.20). Catalysed by tryptophan synthase alpha chain: trpA (Enr13x_35280); tryptophan synthase beta chain: trpB (Enr13x_65710).

[Lycopene biosynthesis, geranylgeranyl-PP => lycopene (module M00097, complete in this genome)]
1) Geranylgeranyl diphosphate <=> Prephytoene diphosphate. 2 Geranylgeranyl diphosphate <=> Diphosphate + Prephytoene diphosphate (R02065, EC 2.5.1.32). Catalysed by 15-cis-phytoene synthase: crtB_2 (Enr13x_68430).
2) Prephytoene diphosphate <=> 15-cis-Phytoene. Prephytoene diphosphate <=> Diphosphate + 15-cis-Phytoene (R04218, EC 2.5.1.32). Catalysed by 15-cis-phytoene synthase: crtB_2.
3) 15-cis-Phytoene <=> 15,9'-dicis-Phytofluene. Reaction R09653. No gene is listed for this step.
4) 15,9'-dicis-Phytofluene <=> 9,15,9'-tricis-zeta-Carotene. Reaction R09654. No gene is listed for this step.
5) 9,15,9'-tricis-zeta-Carotene <=> 9,9'-dicis-zeta-Carotene. Reaction R09655. No gene is listed for this step.
6) 9,9'-dicis-zeta-Carotene <=> 7,9,9'-tricis-Neurosporene. Reaction R09656. No gene is listed for this step.
7) 7,9,9'-tricis-Neurosporene <=> 7,9,7',9'-tetracis-Lycopene. Reaction R09658. No gene is listed for this step.
8) 7,9,7',9'-tetracis-Lycopene <=> Lycopene. Reaction R07512. No gene is listed for this step.
9) From the product of step 2: 15-cis-Phytoene <=> all-trans-Phytofluene. 15-cis-Phytoene + Acceptor <=> all-trans-Phytofluene + Reduced acceptor (R09692, EC 1.3.99.28, 1.3.99.29, 1.3.99.31). Catalysed by phytoene desaturase: carC (Enr13x_31840).
10) all-trans-Phytofluene <=> all-trans-zeta-Carotene. all-trans-Phytofluene + Acceptor <=> all-trans-zeta-Carotene + Reduced acceptor (R04787, EC 1.3.99.28, 1.3.99.29, 1.3.99.31). Catalysed by phytoene desaturase: carC.
11) all-trans-zeta-Carotene <=> all-trans-Neurosporene. all-trans-zeta-Carotene + Reduced acceptor + Oxygen <=> all-trans-Neurosporene + 2 H2O + Acceptor (R04798, EC 1.3.99.26, 1.3.99.28, 1.3.99.31). Catalysed by phytoene desaturase: carC.
12) all-trans-Neurosporene <=> Lycopene. all-trans-Neurosporene + Reduced acceptor + Oxygen <=> Lycopene + Acceptor + 2 H2O (R04800, EC 1.3.99.26, 1.3.99.31). Catalysed by phytoene desaturase: carC.

[Menaquinone biosynthesis, futalosine pathway (module M00930, complete in this genome)]
1) Chorismate <=> 3-[(1-Carboxyvinyl)oxy]benzoate. Chorismate <=> 3-[(1-Carboxyvinyl)oxy]benzoate + H2O (R10666, EC 4.2.1.151). Catalysed by chorismate dehydratase: mqnA (Enr13x_60220).
2) 3-[(1-Carboxyvinyl)oxy]benzoate <=> 6-Amino-6-deoxyfutalosine. S-Adenosyl-L-methionine + 3-[(1-Carboxyvinyl)oxy]benzoate + H2O <=> 6-Amino-6-deoxyfutalosine + L-Methionine + HCO3- (R10667, EC 2.5.1.120). Catalysed by aminodeoxyfutalosine synthase: mqnE_1 (Enr13x_34950).
3) 6-Amino-6-deoxyfutalosine <=> Futalosine. 6-Amino-6-deoxyfutalosine + H2O <=> Futalosine + Ammonia (R10695, EC 3.5.4.40). Catalysed by aminodeoxyfutalosine deaminase: Enr13x_19300.
4) Futalosine <=> Dehypoxanthine futalosine. Futalosine + H2O <=> Dehypoxanthine futalosine + Hypoxanthine (R08587, EC 3.2.2.26). Catalysed by futalosine hydrolase: mqnB (Enr13x_64070).
5) Dehypoxanthine futalosine <=> Cyclic dehypoxanthine futalosine. Dehypoxanthine futalosine + S-Adenosyl-L-methionine <=> Cyclic dehypoxanthine futalosine + 5'-Deoxyadenosine + L-Methionine (R08588, EC 1.21.98.1). Catalysed by cyclic dehypoxanthinyl futalosine synthase: mqnE_2 (Enr13x_60230).
6) Cyclic dehypoxanthine futalosine <=> 1,4-Dihydroxy-6-naphthoate. Cyclic dehypoxanthine futalosine <=> 1,4-Dihydroxy-6-naphthoate + Glycerone (R08589, EC 4.1.99.29). Catalysed by 5,8-dihydroxy-2-naphthoate synthase: mqnD (Enr13x_64080).

[Guanine ribonucleotide biosynthesis, IMP => GDP,GTP (module M00050, complete in this genome)]
1) IMP <=> Xanthosine 5'-phosphate. IMP + NAD+ + H2O <=> Xanthosine 5'-phosphate + NADH + H+ (R01130, EC 1.1.1.205). Catalysed by IMP dehydrogenase: guaB (Enr13x_02480).
2) Xanthosine 5'-phosphate <=> GMP. ATP + Xanthosine 5'-phosphate + Ammonia <=> AMP + Diphosphate + GMP (R01230, EC 6.3.5.2). Catalysed by GMP synthase (glutamine-hydrolysing): guaA_2 (Enr13x_61500). Alternatively: ATP + Xanthosine 5'-phosphate + L-Glutamine + H2O <=> AMP + Diphosphate + GMP + L-Glutamate (R01231, EC 6.3.5.2). Catalysed by GMP synthase (glutamine-hydrolysing): guaA_2.
3) GMP <=> GDP. ATP + GMP <=> ADP + GDP (R00332, EC 2.7.4.8). Catalysed by guanylate kinase: gmk (Enr13x_15590).
4) GDP <=> GTP. ATP + GDP <=> ADP + GTP (R00330, EC 2.7.4.6). Catalysed by nucleoside-diphosphate kinase: ndk (Enr13x_34840).

[Pyrimidine ribonucleotide biosynthesis, UMP => UDP/UTP,CDP/CTP (module M00052, complete in this genome)]
1) UMP <=> UDP. ATP + UMP <=> ADP + UDP (R00158, EC 2.7.4.22). Catalysed by uridylate kinase: pyrH (Enr13x_52440).
2) UDP <=> UTP. ATP + UDP <=> ADP + UTP (R00156, EC 2.7.4.6). Catalysed by nucleoside-diphosphate kinase: ndk.
3) UTP <=> CTP. ATP + UTP + Ammonia <=> ADP + Orthophosphate + CTP (R00571, EC 6.3.4.2). Catalysed by CTP synthase: pyrG (Enr13x_65950). Alternatively: ATP + UTP + L-Glutamine + H2O <=> ADP + Orthophosphate + CTP + L-Glutamate (R00573, EC 6.3.4.2). Catalysed by CTP synthase: pyrG.
4) CTP <=> CDP. ATP + CDP <=> ADP + CTP (R00570, EC 2.7.4.6). Catalysed by nucleoside-diphosphate kinase: ndk.

[NAD biosynthesis, aspartate => quinolinate => NAD (module M00115, complete in this genome)]
1) L-Aspartate <=> Iminoaspartate. L-Aspartate + Oxygen <=> Iminoaspartate + Hydrogen peroxide (R00481, EC 1.4.3.16). Catalysed by L-aspartate oxidase: nadB (Enr13x_42680).
2) Iminoaspartate <=> Quinolinate. Quinolinate + 2 H2O + Orthophosphate <=> Iminoaspartate + Glycerone phosphate (R04292, EC 2.5.1.72). Catalysed by quinolinate synthase: nadA (Enr13x_33670).
3) Quinolinate <=> Nicotinate D-ribonucleotide. Nicotinate D-ribonucleotide + Diphosphate + CO2 <=> Quinolinate + 5-Phospho-alpha-D-ribose 1-diphosphate (R03348, EC 2.4.2.19). Catalysed by nicotinate-nucleotide pyrophosphorylase (carboxylating): nadC (Enr13x_61140).
4) Nicotinate D-ribonucleotide <=> Deamino-NAD+. ATP + Nicotinate D-ribonucleotide <=> Diphosphate + Deamino-NAD+ (R03005, EC 2.7.7.1, 2.7.7.18). Catalysed by nicotinate-nucleotide adenylyltransferase: nadD (Enr13x_69340); HTH-type transcriptional regulator, transcriptional repressor of NAD biosynthesis genes: nadR (Enr13x_75260).
5) Deamino-NAD+ <=> NAD+. ATP + Deamino-NAD+ + L-Glutamine + H2O <=> AMP + Diphosphate + NAD+ + L-Glutamate (R00257, EC 6.3.5.1). Catalysed by NAD+ synthase (glutamine-hydrolysing): nadE (Enr13x_10270).

[Coenzyme A biosynthesis, pantothenate => CoA (module M00120, complete in this genome)]
1) Pantothenate <=> D-4'-Phosphopantothenate. ATP + Pantothenate <=> ADP + D-4'-Phosphopantothenate (R03018, EC 2.7.1.33). Catalysed by type III pantothenate kinase: coaX (Enr13x_71400).
2) D-4'-Phosphopantothenate <=> (R)-4'-Phosphopantothenoyl-L-cysteine. CTP + D-4'-Phosphopantothenate + L-Cysteine <=> CMP + Diphosphate + (R)-4'-Phosphopantothenoyl-L-cysteine (R04231, EC 6.3.2.5). Catalysed by phosphopantothenoylcysteine decarboxylase / phosphopantothenate---cysteine ligase: coaBC_2 (Enr13x_46430).
3) (R)-4'-Phosphopantothenoyl-L-cysteine <=> Pantetheine 4'-phosphate. (R)-4'-Phosphopantothenoyl-L-cysteine <=> Pantetheine 4'-phosphate + CO2 (R03269, EC 4.1.1.36). Catalysed by phosphopantothenoylcysteine decarboxylase / phosphopantothenate---cysteine ligase: coaBC_2.
4) Pantetheine 4'-phosphate <=> Dephospho-CoA. ATP + Pantetheine 4'-phosphate <=> Diphosphate + Dephospho-CoA (R03035, EC 2.7.7.3). Catalysed by pantetheine-phosphate adenylyltransferase: coaD (Enr13x_35420).
5) Dephospho-CoA <=> CoA. ATP + Dephospho-CoA <=> ADP + CoA (R00130, EC 2.7.1.24). Catalysed by dephospho-CoA kinase: coaE (Enr13x_33540).

[Biotin biosynthesis, pimeloyl-ACP/CoA => biotin (module M00123, complete in this genome)]
1) Pimeloyl-[acyl-carrier protein] <=> 8-Amino-7-oxononanoate. Pimeloyl-[acyl-carrier protein] + L-Alanine <=> 8-Amino-7-oxononanoate + Acyl-carrier protein + CO2 (R10124, EC 2.3.1.47). Catalysed by 8-amino-7-oxononanoate synthase: bioF_2 (Enr13x_77890).
2) New starting compound: Pimeloyl-CoA <=> 8-Amino-7-oxononanoate. Pimeloyl-CoA + L-Alanine <=> 8-Amino-7-oxononanoate + CoA + CO2 (R03210, EC 2.3.1.47). Catalysed by 8-amino-7-oxononanoate synthase: bioF_2.
3) 8-Amino-7-oxononanoate <=> 7,8-Diaminononanoate. S-Adenosyl-L-methionine + 8-Amino-7-oxononanoate <=> S-Adenosyl-4-methylthio-2-oxobutanoate + 7,8-Diaminononanoate (R03231, EC 2.6.1.62). Catalysed by adenosylmethionine---8-amino-7-oxononanoate aminotransferase: bioA (Enr13x_29050).
4) 7,8-Diaminononanoate <=> Dethiobiotin. ATP + 7,8-Diaminononanoate + CO2 <=> ADP + Orthophosphate + Dethiobiotin (R03182, EC 6.3.3.3). Catalysed by dethiobiotin synthetase: bioD1 (Enr13x_45560).
5) Dethiobiotin <=> Biotin. Dethiobiotin + Sulfur donor + 2 S-Adenosyl-L-methionine + 2 e- + 2 H+ <=> Biotin + 2 L-Methionine + 2 5'-Deoxyadenosine (R01078, EC 2.8.1.6). Catalysed by biotin synthase: bioB (Enr13x_27660).

[Assimilatory sulfate reduction, sulfate => H2S (module M00176, complete in this genome)]
1) Sulfate <=> Adenylyl sulfate. ATP + Sulfate <=> Diphosphate + Adenylyl sulfate (R00529, EC 2.7.7.4). Catalysed by bifunctional enzyme CysN/CysC: cysNC (Enr13x_40140); sulfate adenylyltransferase subunit 2: cysD (Enr13x_40150).
2) Adenylyl sulfate <=> 3'-Phosphoadenylyl sulfate. ATP + Adenylyl sulfate <=> ADP + 3'-Phosphoadenylyl sulfate (R00509, EC 2.7.1.25). Catalysed by adenylylsulfate kinase: cysC (Enr13x_65510); bifunctional enzyme CysN/CysC: cysNC.
3) 3'-Phosphoadenylyl sulfate <=> Sulfite. Thioredoxin + 3'-Phosphoadenylyl sulfate <=> Thioredoxin disulfide + Sulfite + Adenosine 3',5'-bisphosphate (R02021, EC 1.8.4.8). Catalysed by phosphoadenosine phosphosulfate reductase: cysH (Enr13x_49790).
4) Sulfite <=> Hydrogen sulfide. Hydrogen sulfide + 3 NADP+ + 3 H2O <=> Sulfite + 3 NADPH + 3 H+ (R00858, EC 1.8.1.2). Catalysed by sulfite reductase (NADPH) flavoprotein alpha-component: cysJ_2 (Enr13x_62690). Alternatively: Hydrogen sulfide + 6 Oxidized ferredoxin + 3 H2O <=> Sulfite + 6 Reduced ferredoxin + 6 H+ (R00859, EC 1.8.7.1). Catalysed by sulfite reductase (ferredoxin): sir_1 (Enr13x_13030), cysI (Enr13x_52250).

[Molybdenum cofactor biosynthesis, GTP => molybdenum cofactor (module M00880, complete in this genome)]
1) GTP <=> (8S)-3',8-Cyclo-7,8-dihydroguanosine 5'-triphosphate. GTP + S-Adenosyl-L-methionine + Reduced acceptor <=> (8S)-3',8-Cyclo-7,8-dihydroguanosine 5'-triphosphate + 5'-Deoxyadenosine + L-Methionine + Acceptor (R09394, EC 4.1.99.22). Catalysed by GTP 3',8-cyclase: moaA_1 (Enr13x_10390).
2) (8S)-3',8-Cyclo-7,8-dihydroguanosine 5'-triphosphate <=> Precursor Z. (8S)-3',8-Cyclo-7,8-dihydroguanosine 5'-triphosphate + H2O <=> Precursor Z + Diphosphate (R11372, EC 4.6.1.17). Catalysed by cyclic pyranopterin monophosphate synthase: moaC (Enr13x_13330).
3) Precursor Z <=> Molybdopterin. Precursor Z + 2 Thiocarboxy-[sulfur-carrier protein] <=> Molybdopterin + 2 Sulfur-carrier protein (R09395, EC 2.8.1.12). Catalysed by molybdopterin synthase catalytic subunit: moaE (Enr13x_62090).
4) Molybdopterin <=> Adenylated molybdopterin. ATP + Molybdopterin <=> Diphosphate + Adenylated molybdopterin (R09726, EC 2.7.7.75). Catalysed by molybdopterin adenylyltransferase: mog (Enr13x_40560).
5) Adenylated molybdopterin <=> Molybdoenzyme molybdenum cofactor. Adenylated molybdopterin + Molybdate <=> Molybdoenzyme molybdenum cofactor + AMP + H2O (R09735, EC 2.10.1.1). Catalysed by molybdopterin molybdotransferase: moeA (Enr13x_00090).

[Adenine ribonucleotide biosynthesis, IMP => ADP,ATP (module M00049, complete in this genome)]
1) IMP <=> N6-(1,2-Dicarboxyethyl)-AMP. GTP + IMP + L-Aspartate <=> GDP + Orthophosphate + N6-(1,2-Dicarboxyethyl)-AMP (R01135, EC 6.3.4.4). Catalysed by adenylosuccinate synthase: purA (Enr13x_40160).
2) N6-(1,2-Dicarboxyethyl)-AMP <=> AMP. N6-(1,2-Dicarboxyethyl)-AMP <=> Fumarate + AMP (R01083, EC 4.3.2.2). Catalysed by adenylosuccinate lyase: purB.
3) AMP <=> ADP. ATP + AMP <=> 2 ADP (R00127, EC 2.7.4.3). Catalysed by adenylate kinase: adk_1 (Enr13x_33290), adk_2 (Enr13x_50530), adk_3 (Enr13x_58020), adk_4 (Enr13x_77490).
4) ADP <=> ATP. ATP + NDP <=> ADP + Nucleoside triphosphate (R00331, EC 2.7.4.6). Catalysed by nucleoside-diphosphate kinase: ndk.

[CMP-KDO biosynthesis, ribulose-5P => CMP-KDO (module M00063, complete in this genome)]
1) D-Ribulose 5-phosphate <=> D-Arabinose 5-phosphate. D-Arabinose 5-phosphate <=> D-Ribulose 5-phosphate (R01530, EC 5.3.1.13). Catalysed by arabinose-5-phosphate isomerase: kdsD (Enr13x_48080).
2) D-Arabinose 5-phosphate <=> 3-Deoxy-D-manno-octulosonate 8-phosphate. 3-Deoxy-D-manno-octulosonate 8-phosphate + Orthophosphate <=> Phosphoenolpyruvate + D-Arabinose 5-phosphate + H2O (R03254, EC 2.5.1.55). Catalysed by 2-dehydro-3-deoxyphosphooctonate aldolase (KDO 8-P synthase): kdsA (Enr13x_61070).
3) 3-Deoxy-D-manno-octulosonate 8-phosphate <=> 3-Deoxy-D-manno-octulosonate. 3-Deoxy-D-manno-octulosonate 8-phosphate + H2O <=> 3-Deoxy-D-manno-octulosonate + Orthophosphate (R03350, EC 3.1.3.45). Catalysed by 3-deoxy-D-manno-octulosonate 8-phosphate phosphatase (KDO 8-P phosphatase): kdsC (Enr13x_48090).
4) 3-Deoxy-D-manno-octulosonate <=> CMP-3-deoxy-D-manno-octulosonate. CTP + 3-Deoxy-D-manno-octulosonate <=> Diphosphate + CMP-3-deoxy-D-manno-octulosonate (R03351, EC 2.7.7.38). Catalysed by 3-deoxy-manno-octulosonate cytidylyltransferase (CMP-KDO synthetase): kpsU (Enr13x_65940).

[Glycine cleavage system (module M00621, complete in this genome)]
1) Glycine + Lipoylprotein <=> [Protein]-S8-aminomethyldihydrolipoyllysine + CO2 (R03425, EC 1.4.4.2). Catalysed by glycine cleavage system P protein (glycine dehydrogenase): gcvP (Enr13x_76620).
2) [Protein]-S8-aminomethyldihydrolipoyllysine + Tetrahydrofolate <=> Dihydrolipoylprotein + 5,10-Methylenetetrahydrofolate + Ammonia (R04125, EC 2.1.2.10). Catalysed by glycine cleavage system T protein (aminomethyltransferase): gcvT (Enr13x_68710).
3) Dihydrolipoylprotein <=> Lipoylprotein. Dihydrolipoylprotein + NAD+ <=> Lipoylprotein + NADH + H+ (R03815, EC 1.8.1.4). Catalysed by dihydrolipoyl dehydrogenase: lpd, lpdA.
4) From the substrate of step 2: Glycine + Tetrahydrofolate <=> Ammonia + 5,10-Methylenetetrahydrofolate. Glycine + Tetrahydrofolate + NAD+ <=> 5,10-Methylenetetrahydrofolate + Ammonia + CO2 + NADH + H+ (R01221, EC 1.4.1.27). Catalysed by glycine cleavage system P protein (glycine dehydrogenase): gcvP; dihydrolipoyl dehydrogenase: lpd, lpdA; glycine cleavage system T protein (aminomethyltransferase): gcvT; glycine cleavage system H protein: gcvH_1 (Enr13x_33960), gcvH_2 (Enr13x_68720).

[Leucine biosynthesis, 2-oxoisovalerate => 2-oxoisocaproate (module M00432, complete in this genome)]
1) 3-Methyl-2-oxobutanoic acid + Acetyl-CoA <=> alpha-Isopropylmalate. alpha-Isopropylmalate + CoA <=> Acetyl-CoA + 3-Methyl-2-oxobutanoic acid + H2O (R01213, EC 2.3.3.13). Catalysed by 2-isopropylmalate synthase: leuA_1 (Enr13x_31550), leuA_2 (Enr13x_66930).
2) alpha-Isopropylmalate => (2R,3S)-3-Isopropylmalate. alpha-Isopropylmalate <=> 2-Isopropylmaleate + H2O (R03968, EC 4.2.1.33). Catalysed by 3-isopropylmalate/(R)-2-methylmalate dehydratase large subunit: leuC (Enr13x_36360); 3-isopropylmalate/(R)-2-methylmalate dehydratase small subunit: leuD1 (Enr13x_36370). Then: (2R,3S)-3-Isopropylmalate <=> 2-Isopropylmaleate + H2O (R04001, EC 4.2.1.33). Catalysed by 3-isopropylmalate/(R)-2-methylmalate dehydratase large subunit: leuC; 3-isopropylmalate/(R)-2-methylmalate dehydratase small subunit: leuD1.
3) (2R,3S)-3-Isopropylmalate <=> 4-Methyl-2-oxopentanoate. (2R,3S)-3-Isopropylmalate + NAD+ <=> (2S)-2-Isopropyl-3-oxosuccinate + NADH + H+ (R04426, EC 1.1.1.85). Catalysed by 3-isopropylmalate dehydrogenase: leuB (Enr13x_30260), hicd (Enr13x_47610). Then: 4-Methyl-2-oxopentanoate + CO2 <=> (2S)-2-Isopropyl-3-oxosuccinate (R01652). Non-enzymatic.

[Fatty acid biosynthesis, initiation (module M00082, complete in this genome)]
1) Acetyl-CoA <=> Malonyl-CoA. ATP + Acetyl-CoA + HCO3- <=> ADP + Orthophosphate + Malonyl-CoA (R00742, EC 6.4.1.2). Catalysed by acetyl-CoA carboxylase, biotin carboxylase subunit: accC (Enr13x_27720); acetyl-CoA carboxylase carboxyl transferase subunit alpha: accA (Enr13x_67120); acetyl-CoA carboxylase carboxyl transferase subunit beta: accD (Enr13x_01380); acetyl-CoA carboxylase biotin carboxyl carrier protein: accB (Enr13x_27730).
2) Malonyl-CoA <=> Malonyl-[acyl-carrier protein]. Malonyl-CoA + Acyl-carrier protein <=> CoA + Malonyl-[acyl-carrier protein] (R01626, EC 2.3.1.39). Catalysed by [acyl-carrier-protein] S-malonyltransferase: fabD (Enr13x_78030).
3) From the substrate of step 1: Acetyl-CoA <=> Acetyl-[acyl-carrier protein]. Reaction R01624. No gene is listed for this step.
4) Acetyl-[acyl-carrier protein] + Malonyl-[acyl-carrier protein] <=> Acetoacetyl-[acp]. Reaction R04355 (Enr13x_55150, fabF_1, fabF_2, fabF_3, fabF_4, fabF_5), as in step 1 of module M00083.
  Alternative to steps 3-4: Acetyl-CoA + Malonyl-[acyl-carrier protein] <=> Acetoacetyl-[acp]. Acetyl-CoA + Malonyl-[acyl-carrier protein] <=> Acetoacetyl-[acp] + CoA + CO2 (R10707, EC 2.3.1.180). Catalysed by 3-oxoacyl-[acyl-carrier-protein] synthase III: fabH_1 (Enr13x_16710), fabH1 (Enr13x_61610).

[Pyruvate oxidation, pyruvate => acetyl-CoA (module M00307, complete in this genome)]
1) Pyruvate + Thiamin diphosphate => 2-(alpha-Hydroxyethyl)thiamine diphosphate. Pyruvate + Thiamin diphosphate <=> 2-(alpha-Hydroxyethyl)thiamine diphosphate + CO2 (R00014, EC 1.2.4.1, 2.2.1.6). Catalysed by pyruvate dehydrogenase E1 component: aceE (Enr13x_45310); acetolactate synthase I/II/III large subunit: ilvG; acetolactate synthase I/III small subunit: ilvH.
2) 2-(alpha-Hydroxyethyl)thiamine diphosphate + Enzyme N6-(lipoyl)lysine <=> [Dihydrolipoyllysine-residue acetyltransferase] S-acetyldihydrolipoyllysine + Thiamin diphosphate (R03270, EC 1.2.4.1). Catalysed by pyruvate dehydrogenase E1 component: aceE.
3) [Dihydrolipoyllysine-residue acetyltransferase] S-acetyldihydrolipoyllysine => Acetyl-CoA + Enzyme N6-(dihydrolipoyl)lysine. Acetyl-CoA + Enzyme N6-(dihydrolipoyl)lysine <=> CoA + [Dihydrolipoyllysine-residue acetyltransferase] S-acetyldihydrolipoyllysine (R02569, EC 2.3.1.12). Catalysed by pyruvate dehydrogenase E2 component (dihydrolipoyllysine-residue acetyltransferase): pdhC (Enr13x_45300).
  Alternative to steps 1-3: Pyruvate <=> Acetyl-CoA. Pyruvate + CoA + NAD+ <=> Acetyl-CoA + CO2 + NADH + H+ (R00209, EC 1.2.1.104). Catalysed by pyruvate dehydrogenase E1 component: aceE; dihydrolipoyl dehydrogenase: lpd, lpdA; pyruvate dehydrogenase E2 component (dihydrolipoyllysine-residue acetyltransferase): pdhC. Alternatively: 2 Reduced ferredoxin + Acetyl-CoA + CO2 + 2 H+ <=> 2 Oxidized ferredoxin + Pyruvate + CoA (R01196, EC 1.2.7.1, 1.2.7.11). Catalysed by 2-oxoglutarate/2-oxoacid ferredoxin oxidoreductase subunit alpha: korA; 2-oxoglutarate/2-oxoacid ferredoxin oxidoreductase subunit beta: korB; pyruvate-ferredoxin/flavodoxin oxidoreductase: nifJ (Enr13x_23160). Alternatively: Pyruvate + CoA + Oxidized flavodoxin <=> Acetyl-CoA + CO2 + Reduced flavodoxin (R10866, EC 1.2.8.1). Catalysed by pyruvate-ferredoxin/flavodoxin oxidoreductase: nifJ.
4) Enzyme N6-(dihydrolipoyl)lysine <=> Enzyme N6-(lipoyl)lysine. Reaction R07618 (lpd, lpdA), as in step 6 of module M00009.

[Glycogen biosynthesis, glucose-1P => glycogen/starch (module M00854, complete in this genome)]
1) D-Glucose 1-phosphate <=> UDP-glucose. UTP + D-Glucose 1-phosphate <=> Diphosphate + UDP-glucose (R00289, EC 2.7.7.9). Catalysed by UTP--glucose-1-phosphate uridylyltransferase: gtaB (Enr13x_19640), Enr13x_49920.
2) UDP-glucose <=> Amylose. Reaction R00292. No gene is listed for this step.
3) From the substrate of step 1: D-Glucose 1-phosphate <=> ADP-glucose. ATP + D-Glucose 1-phosphate <=> Diphosphate + ADP-glucose (R00948, EC 2.7.7.27). Catalysed by glucose-1-phosphate adenylyltransferase: glgC_1 (Enr13x_22800), glgC_2 (Enr13x_70460).
4) ADP-glucose <=> Amylose. ADP-glucose + Amylose <=> ADP + Amylose (R02421, EC 2.4.1.21). Catalysed by starch synthase: glgA_2 (Enr13x_19260).
5) Amylose <=> Starch (R02110, EC 2.4.1.18). Catalysed by 1,4-alpha-glucan branching enzyme: glgB (Enr13x_41750).

[Phenylalanine biosynthesis, chorismate => phenylpyruvate => phenylalanine (module M00024, complete in this genome)]
1) Chorismate <=> Prephenate (R01715, EC 5.4.99.5). Catalysed by chorismate mutase: aroH (Enr13x_34870); chorismate mutase / prephenate dehydratase: pheA (Enr13x_65070).
2) Prephenate <=> Phenylpyruvate. Prephenate <=> Phenylpyruvate + H2O + CO2 (R01373, EC 4.2.1.51). Catalysed by chorismate mutase / prephenate dehydratase: pheA.
3) Phenylpyruvate <=> L-Phenylalanine. L-Phenylalanine + 2-Oxoglutarate <=> Phenylpyruvate + L-Glutamate (R00694, EC 2.6.1.57, 2.6.1.9). Catalysed by histidinol-phosphate aminotransferase: hisC; aromatic-amino-acid transaminase: aspC_3 (Enr13x_78130).

[Proline biosynthesis, glutamate => proline (module M00015, complete in this genome)]
1) L-Glutamate <=> L-Glutamyl 5-phosphate. ATP + L-Glutamate <=> ADP + L-Glutamyl 5-phosphate (R00239, EC 2.7.2.11). Catalysed by glutamate 5-kinase: proB (Enr13x_18240).
2) L-Glutamyl 5-phosphate <=> L-Glutamate 5-semialdehyde. L-Glutamate 5-semialdehyde + Orthophosphate + NADP+ <=> L-Glutamyl 5-phosphate + NADPH + H+ (R03313, EC 1.2.1.41). Catalysed by glutamate-5-semialdehyde dehydrogenase: proA_1 (Enr13x_13480).
3) L-Glutamate 5-semialdehyde <=> (S)-1-Pyrroline-5-carboxylate. L-Glutamate 5-semialdehyde <=> (S)-1-Pyrroline-5-carboxylate + H2O (R03314). Non-enzymatic.
4) (S)-1-Pyrroline-5-carboxylate <=> L-Proline. L-Proline + NADP+ <=> (S)-1-Pyrroline-5-carboxylate + NADPH + H+ (R01251, EC 1.5.1.2). Catalysed by pyrroline-5-carboxylate reductase: proC (Enr13x_72680).

[Propanoyl-CoA metabolism, propanoyl-CoA => succinyl-CoA (module M00741, complete in this genome)]
1) Propanoyl-CoA <=> (S)-Methylmalonyl-CoA. ATP + Propanoyl-CoA + HCO3- <=> ADP + Orthophosphate + (S)-Methylmalonyl-CoA (R01859, EC 6.4.1.3). Catalysed by propionyl-CoA carboxylase alpha subunit: accA1 (Enr13x_12750); propionyl-CoA carboxylase beta subunit: accD5 (Enr13x_12760).
2) (S)-Methylmalonyl-CoA <=> (R)-Methylmalonyl-CoA. (R)-Methylmalonyl-CoA <=> (S)-Methylmalonyl-CoA (R02765, EC 5.1.99.1). Catalysed by methylmalonyl-CoA/ethylmalonyl-CoA epimerase: Enr13x_12880, Enr13x_31610.
3) (R)-Methylmalonyl-CoA <=> Succinyl-CoA (R00833, EC 5.4.99.2). Catalysed by methylmalonyl-CoA mutase: mutA (Enr13x_12890), mutB (Enr13x_12900).

[Phosphatidylcholine (PC) biosynthesis, PE => PC (module M00091, complete in this genome)]
1) Phosphatidylethanolamine <=> Phosphatidyl-N-methylethanolamine. S-Adenosyl-L-methionine + Phosphatidylethanolamine <=> S-Adenosyl-L-homocysteine + Phosphatidyl-N-methylethanolamine (R02056, EC 2.1.1.17). Catalysed by phosphatidylethanolamine/phosphatidyl-N-methylethanolamine N-methyltransferase: pcm_2 (Enr13x_48740), ycgJ_2 (Enr13x_63180).
2) Phosphatidyl-N-methylethanolamine <=> Phosphatidyl-N-dimethylethanolamine. S-Adenosyl-L-methionine + Phosphatidyl-N-methylethanolamine <=> S-Adenosyl-L-homocysteine + Phosphatidyl-N-dimethylethanolamine (R03424, EC 2.1.1.71). Catalysed by phosphatidylethanolamine/phosphatidyl-N-methylethanolamine N-methyltransferase: pcm_2, ycgJ_2.
3) Phosphatidyl-N-dimethylethanolamine <=> Phosphatidylcholine. S-Adenosyl-L-methionine + Phosphatidyl-N-dimethylethanolamine <=> S-Adenosyl-L-homocysteine + Phosphatidylcholine (R01320, EC 2.1.1.71). Catalysed by phosphatidylethanolamine/phosphatidyl-N-methylethanolamine N-methyltransferase: pcm_2, ycgJ_2.

[Phosphatidylethanolamine (PE) biosynthesis, PA => PS => PE (module M00093, complete in this genome)]
1) Phosphatidate <=> CDP-diacylglycerol. CTP + Phosphatidate <=> Diphosphate + CDP-diacylglycerol (R01799, EC 2.7.7.41). Catalysed by phosphatidate cytidylyltransferase: cdsA_1 (Enr13x_30250), cdsA_2 (Enr13x_40180), cdsA_3 (Enr13x_75340).
2) CDP-diacylglycerol <=> Phosphatidylserine. CDP-diacylglycerol + L-Serine <=> CMP + Phosphatidylserine (R01800, EC 2.7.8.8). Catalysed by CDP-diacylglycerol---serine O-phosphatidyltransferase: Enr13x_27060.
3) Phosphatidylserine <=> Phosphatidylethanolamine. Phosphatidylserine <=> Phosphatidylethanolamine + CO2 (R02055, EC 4.1.1.65). Catalysed by phosphatidylserine decarboxylase: psd (Enr13x_35320).

[Arginine biosynthesis, ornithine => arginine (module M00844, complete in this genome)]
1) Carbamoyl phosphate + L-Ornithine <=> L-Citrulline. Carbamoyl phosphate + L-Ornithine <=> Orthophosphate + L-Citrulline (R01398, EC 2.1.3.3). Catalysed by ornithine carbamoyltransferase: argF (Enr13x_72660).
2) L-Citrulline + L-Aspartate <=> N-(L-Arginino)succinate. ATP + L-Citrulline + L-Aspartate <=> AMP + Diphosphate + N-(L-Arginino)succinate (R01954, EC 6.3.4.5). Catalysed by argininosuccinate synthase: argG (Enr13x_67240).
3) N-(L-Arginino)succinate <=> L-Arginine + Fumarate. N-(L-Arginino)succinate <=> Fumarate + L-Arginine (R01086, EC 4.3.2.1). Catalysed by argininosuccinate lyase: Enr13x_03190.

[GDP-Man biosynthesis, Fru-6P => GDP-Man (module M01000, complete in this genome)]
1) D-Fructose 6-phosphate <=> D-Mannose 6-phosphate. D-Mannose 6-phosphate <=> D-Fructose 6-phosphate (R00772, EC 5.3.1.8). Catalysed by mannose-6-phosphate isomerase: yvyI (Enr13x_24780).
